1410621.0 (lanl/friendlyNets): Ubiquinone and other terpenoid-quinone biosynthesis
Organism: Lachnospiraceae bacterium AD3010
11 reactions and 4 genes.
The model file names no subsystems; reactions are grouped by the subsystem or pathway that their identifiers have in BiGG, VMH, KEGG or MetaCyc, so a group may be only a fragment of its pathway.

1. L-Tyrosine:2-oxoglutarate aminotransferase, EC 2.6.1.1, 2.6.1.5, 2.6.1.57
   2-Oxoglutarate + L-Tyrosine ⇌ L-Glutamate + p-hydroxyphenylpyruvate  (cytosol)
   Genes: MCX4269734.1 or MCX4268098.1 or MCX4268098.1 or MCX4269893.1 or MCX4268098.1 or MCX4267928.1

2. chorismate pyruvate-lyase (4-hydroxybenzoate-forming), EC 4.1.3.40
   Chorismate → 4-Hydroxybenzoate + Pyruvate  (cytosol)

3. all-trans-octaprenyl-diphosphate:4-hydroxybenzoate 3-octaprenyltransferase, EC 2.5.1.-, 2.5.1.39
   4-Hydroxybenzoate + Farnesylfarnesylgeraniol → 3-Octaprenyl-4-hydroxybenzoate + PPi + H+  (cytosol)

4. Chorismate hydroxymutase, EC 5.4.4.2, 5.4.99.6
   Chorismate → Isochorismate  (cytosol)

5. 2-succinyl-5-enolpyruvyl-6-hydroxy-3-cyclohexene-1-carboxylate synthase, EC 2.2.1.9
   Isochorismate + 2-Oxoglutarate + H+ → CO2 + 2-Succinyl-5-enolpyruvyl-6-hydroxy-3-cyclohexene-1-carboxylate  (cytosol)

6. 2-succinyl-6-hydroxy-2,4-cyclohexadiene-1-carboxylate synthase, EC 4.2.99.20
   2-Succinyl-5-enolpyruvyl-6-hydroxy-3-cyclohexene-1-carboxylate → SHCHC + Pyruvate  (cytosol)

7. (1R,6R)-6-hydroxy-2-succinylcyclohexa-2,4-diene-1-carboxylate hydrolyase (2-succinylbenzoate-forming), EC 4.2.1.113
   SHCHC → H2O + Succinylbenzoate  (cytosol)

8. O-Succinylbenzoate:CoA ligase (AMP-forming), EC 6.2.1.26
   Succinylbenzoate + ATP + CoA → PPi + AMP + H+ + Succinylbenzoyl-CoA  (cytosol)

9. rxn03396, EC 1.14.13.-
   2-Octaprenyl-6-methoxyphenol + NADPH + O2 → H2O + NADP + H+ + 2-Octaprenyl-6-methoxy-1,4-benzoquinone  (cytosol)

10. rxn03397_c0, EC 2.1.1.201
   2-Octaprenyl-6-methoxy-1,4-benzoquinone + S-Adenosyl-L-methionine → 2-Octaprenyl-3-methyl-6-methoxy-1,4-benzoquinone + S-Adenosyl-homocysteine + H+  (cytosol)

11. 2-Octaprenyl-3-methyl-6-methoxy-1,4-benzoquinone ,NADPH2:oxygen oxidoreductase, EC 1.14.13.-
   NADPH + O2 + H+ + 2-Octaprenyl-3-methyl-6-methoxy-1,4-benzoquinone → 2-Octaprenyl-3-methyl-5-hydroxy-6-methoxy-1,4-benzoquinone + H2O + NADP  (cytosol)

Genes: MCX4269734.1, MCX4268098.1, MCX4269893.1, MCX4267928.1